modelKMX_Glucoseoxidase (edkerk/pcSecYeastSpecies): Reactions with no subsystem (part 62 of 106)
Organism: an organism or community that the file does not name
17130 reactions and 738 genes.

13867. r_KLMA_50575_subunit_degradation
   1125 ATP + 1125 H2O + KLMA 50575 subunit -> 1125 H+ + 1125 ADP + 1125 phosphate + 34 L-glycine + 79 L-serine + 60 L-glutamate + 30 L-glutamine + 57 L-aspartate + 35 L-alanine + 45 L-asparagine + 33 L-arginine + 50 L-threonine + 9 L-cysteine + 9 L-tryptophan + 17 L-methionine + 101 L-leucine + 43 L-valine + 70 L-isoleucine + 68 L-lysine + 36 L-proline + 18 L-histidine + 44 L-phenylalanine + 29 L-tyrosine  (cytoplasm)

13868. KLMA_50578_Post_translation_PSTA_sec_RAC_complex
   KLMA 50578 peptide -> KLMA 50578 translocate 1  (cytoplasm)

13869. KLMA_50578_Post_translation_PSTA_sec_Ssa1_Ydj1_Snl1_complex
   ATP + H2O + KLMA 50578 translocate 1 -> H+ + ADP + phosphate + KLMA 50578 translocate 2  (cytoplasm)

13870. KLMA_50578_Post_translation_PSTA_sec_SEC61SEC63C_complex
   KLMA 50578 translocate 2 -> KLMA 50578 translocate 3  (cytoplasm)

13871. KLMA_50592 folding into c
   KLMA 50592 peptide -> KLMA 50592 folding  (cytoplasm)

13872. KLMA_50592 Misfolding
   KLMA 50592 folding -> KLMA 50592 misfolding  (cytoplasm)

13873. KLMA_50592 Misfolding
   KLMA 50592 misfolding -> KLMA 50592 subunit  (cytoplasm)

13874. r_KLMA_50592_subunit_degradation
   796 ATP + 796 H2O + KLMA 50592 subunit -> 796 H+ + 796 ADP + 796 phosphate + 44 L-glycine + 38 L-serine + 50 L-glutamate + 21 L-glutamine + 36 L-aspartate + 70 L-alanine + 22 L-asparagine + 28 L-arginine + 49 L-threonine + 2 L-cysteine + L-tryptophan + 9 L-methionine + 47 L-leucine + 53 L-valine + 35 L-isoleucine + 46 L-lysine + 21 L-proline + 6 L-histidine + 27 L-phenylalanine + 9 L-tyrosine  (cytoplasm)

13875. sec_RAC_complex_formation
   KLMA 50592 folding + KLMA 30546 folding + KLMA 80181 folding -> sec RAC complex  (cytoplasm)

13876. KLMA_50597 signal peptide recognition
   KLMA 50597 peptide -> KLMA 50597 translocate 1  (cytoplasm)

13877. KLMA_50597 signal peptide recognition
   KLMA 50597 translocate 1 -> KLMA 50597 translocate 2  (cytoplasm)

13878. Biding of KLMA_50597-SRPC-SRC to the translocator SEC61C SRCPC and SRC dissociation
   2 H2O + 2 GTP + KLMA 50597 translocate 2 -> H+ + 2 phosphate + 2 GDP + KLMA 50597 translocate 3  (cytoplasm)

13879. Biding of KLMA_50597-SRPC-SRC to the translocator SEC61C alternative SRCPC and SRC dissociation
   2 H2O + 2 GTP + KLMA 50597 translocate 2 -> H+ + 2 phosphate + 2 GDP + KLMA 50597 translocate 3  (cytoplasm)

13880. KLMA_50608 folding into c
   KLMA 50608 peptide -> KLMA 50608 folding  (cytoplasm)

13881. KLMA_50608 Misfolding
   KLMA 50608 folding -> KLMA 50608 misfolding  (cytoplasm)

13882. KLMA_50608 Misfolding
   KLMA 50608 misfolding -> KLMA 50608 subunit  (cytoplasm)

13883. r_KLMA_50608_subunit_degradation
   404 ATP + 404 H2O + KLMA 50608 subunit -> 404 H+ + 404 ADP + 404 phosphate + 27 L-glycine + 17 L-serine + 15 L-glutamate + 9 L-glutamine + 25 L-aspartate + 18 L-alanine + 12 L-asparagine + 10 L-arginine + 26 L-threonine + 5 L-cysteine + 2 L-tryptophan + 5 L-methionine + 37 L-leucine + 18 L-valine + 15 L-isoleucine + 24 L-lysine + 14 L-proline + 6 L-histidine + 17 L-phenylalanine + 10 L-tyrosine  (cytoplasm)

13884. KLMA_50609 signal peptide recognition
   KLMA 50609 peptide -> KLMA 50609 translocate 1  (cytoplasm)

13885. KLMA_50609 signal peptide recognition
   KLMA 50609 translocate 1 -> KLMA 50609 translocate 2  (cytoplasm)

13886. Biding of KLMA_50609-SRPC-SRC to the translocator SEC61C SRCPC and SRC dissociation
   2 H2O + 2 GTP + KLMA 50609 translocate 2 -> H+ + 2 phosphate + 2 GDP + KLMA 50609 translocate 3  (cytoplasm)

13887. Biding of KLMA_50609-SRPC-SRC to the translocator SEC61C alternative SRCPC and SRC dissociation
   2 H2O + 2 GTP + KLMA 50609 translocate 2 -> H+ + 2 phosphate + 2 GDP + KLMA 50609 translocate 3  (cytoplasm)

13888. KLMA_50610 folding into c
   KLMA 50610 peptide -> KLMA 50610 folding  (cytoplasm)

13889. KLMA_50610 Misfolding
   KLMA 50610 folding -> KLMA 50610 misfolding  (cytoplasm)

13890. KLMA_50610 Misfolding
   KLMA 50610 misfolding -> KLMA 50610 subunit  (cytoplasm)

13891. r_KLMA_50610_subunit_degradation
   564 ATP + 564 H2O + KLMA 50610 subunit -> 564 H+ + 564 ADP + 564 phosphate + 41 L-glycine + 22 L-serine + 31 L-glutamate + 9 L-glutamine + 26 L-aspartate + 17 L-alanine + 21 L-asparagine + 21 L-arginine + 27 L-threonine + 2 L-cysteine + 5 L-tryptophan + 6 L-methionine + 45 L-leucine + 37 L-valine + 27 L-isoleucine + 34 L-lysine + 18 L-proline + 9 L-histidine + 18 L-phenylalanine + 19 L-tyrosine  (cytoplasm)

13892. KLMA_50613 folding into c
   KLMA 50613 peptide -> KLMA 50613 folding  (cytoplasm)

13893. KLMA_50613 Misfolding
   KLMA 50613 folding -> KLMA 50613 misfolding  (cytoplasm)

13894. KLMA_50613 Misfolding
   KLMA 50613 misfolding -> KLMA 50613 subunit  (cytoplasm)

13895. r_KLMA_50613_subunit_degradation
   650 ATP + 650 H2O + KLMA 50613 subunit -> 650 H+ + 650 ADP + 650 phosphate + 26 L-glycine + 50 L-serine + 30 L-glutamate + 15 L-glutamine + 29 L-aspartate + 26 L-alanine + 31 L-asparagine + 14 L-arginine + 31 L-threonine + 17 L-cysteine + 4 L-tryptophan + 6 L-methionine + 46 L-leucine + 28 L-valine + 43 L-isoleucine + 34 L-lysine + 15 L-proline + 15 L-histidine + 23 L-phenylalanine + 18 L-tyrosine  (cytoplasm)

13896. KLMA_50619 folding into c
   KLMA 50619 peptide -> KLMA 50619 folding  (cytoplasm)

13897. KLMA_50619 Misfolding
   KLMA 50619 folding -> KLMA 50619 misfolding  (cytoplasm)

13898. KLMA_50619 Misfolding
   KLMA 50619 misfolding -> KLMA 50619 subunit  (cytoplasm)

13899. r_KLMA_50619_subunit_degradation
   521 ATP + 521 H2O + KLMA 50619 subunit -> 521 H+ + 521 ADP + 521 phosphate + 18 L-glycine + 24 L-serine + 18 L-glutamate + 67 L-glutamine + 17 L-aspartate + 28 L-alanine + 33 L-asparagine + 18 L-arginine + 17 L-threonine + 6 L-tryptophan + 14 L-methionine + 28 L-leucine + 25 L-valine + 21 L-isoleucine + 11 L-lysine + 13 L-proline + 16 L-histidine + 18 L-phenylalanine + 10 L-tyrosine  (cytoplasm)

13900. KLMA_50625_Post_translation_PSTA_sec_RAC_complex
   KLMA 50625 peptide -> KLMA 50625 translocate 1  (cytoplasm)

13901. KLMA_50625_Post_translation_PSTA_sec_Ssa1_Ydj1_Snl1_complex
   ATP + H2O + KLMA 50625 translocate 1 -> H+ + ADP + phosphate + KLMA 50625 translocate 2  (cytoplasm)

13902. KLMA_50625_Post_translation_PSTA_sec_SEC61SEC63C_complex
   KLMA 50625 translocate 2 -> KLMA 50625 translocate 3  (cytoplasm)

13903. KLMA_50631 folding into c
   KLMA 50631 peptide -> KLMA 50631 folding  (cytoplasm)

13904. KLMA_50631 Misfolding
   KLMA 50631 folding -> KLMA 50631 misfolding  (cytoplasm)

13905. KLMA_50631 Misfolding
   KLMA 50631 misfolding -> KLMA 50631 subunit  (cytoplasm)

13906. r_KLMA_50631_subunit_degradation
   646 ATP + 646 H2O + KLMA 50631 subunit -> 646 H+ + 646 ADP + 646 phosphate + 33 L-glycine + 28 L-serine + 41 L-glutamate + 14 L-glutamine + 28 L-aspartate + 26 L-alanine + 25 L-asparagine + 22 L-arginine + 20 L-threonine + 3 L-cysteine + 5 L-tryptophan + 11 L-methionine + 48 L-leucine + 33 L-valine + 30 L-isoleucine + 44 L-lysine + 30 L-proline + 8 L-histidine + 28 L-phenylalanine + 21 L-tyrosine  (cytoplasm)

13907. KLMA_50635 folding into c
   KLMA 50635 peptide -> KLMA 50635 folding  (cytoplasm)

13908. KLMA_50635 Misfolding
   KLMA 50635 folding -> KLMA 50635 misfolding  (cytoplasm)

13909. KLMA_50635 Misfolding
   KLMA 50635 misfolding -> KLMA 50635 subunit  (cytoplasm)

13910. r_KLMA_50635_subunit_degradation
   634 ATP + 634 H2O + KLMA 50635 subunit -> 634 H+ + 634 ADP + 634 phosphate + 34 L-glycine + 28 L-serine + 25 L-glutamate + 16 L-glutamine + 27 L-aspartate + 36 L-alanine + 25 L-asparagine + 14 L-arginine + 24 L-threonine + 12 L-cysteine + 5 L-tryptophan + 21 L-methionine + 48 L-leucine + 27 L-valine + 41 L-isoleucine + 32 L-lysine + 21 L-proline + 14 L-histidine + 22 L-phenylalanine + 17 L-tyrosine  (cytoplasm)

13911. KLMA_50636 folding into c
   KLMA 50636 peptide -> KLMA 50636 folding  (cytoplasm)

13912. KLMA_50636 Misfolding
   KLMA 50636 folding -> KLMA 50636 misfolding  (cytoplasm)

13913. KLMA_50636 Misfolding
   KLMA 50636 misfolding -> KLMA 50636 subunit  (cytoplasm)

13914. r_KLMA_50636_subunit_degradation
   296 ATP + 296 H2O + KLMA 50636 subunit -> 296 H+ + 296 ADP + 296 phosphate + 18 L-glycine + 12 L-serine + 14 L-glutamate + 5 L-glutamine + 16 L-aspartate + 8 L-alanine + 8 L-asparagine + 7 L-arginine + 23 L-threonine + 4 L-cysteine + 2 L-tryptophan + 6 L-methionine + 26 L-leucine + 15 L-valine + 17 L-isoleucine + 16 L-lysine + 11 L-proline + 6 L-histidine + 11 L-phenylalanine + 4 L-tyrosine  (cytoplasm)

13915. KLMA_50637 signal peptide recognition
   KLMA 50637 peptide -> KLMA 50637 translocate 1  (cytoplasm)

13916. KLMA_50637 signal peptide recognition
   KLMA 50637 translocate 1 -> KLMA 50637 translocate 2  (cytoplasm)

13917. Biding of KLMA_50637-SRPC-SRC to the translocator SEC61C SRCPC and SRC dissociation
   2 H2O + 2 GTP + KLMA 50637 translocate 2 -> H+ + 2 phosphate + 2 GDP + KLMA 50637 translocate 3  (cytoplasm)

13918. Biding of KLMA_50637-SRPC-SRC to the translocator SEC61C alternative SRCPC and SRC dissociation
   2 H2O + 2 GTP + KLMA 50637 translocate 2 -> H+ + 2 phosphate + 2 GDP + KLMA 50637 translocate 3  (cytoplasm)

13919. KLMA_60002_Post_translation_PSTA_sec_RAC_complex
   KLMA 60002 peptide -> KLMA 60002 translocate 1  (cytoplasm)

13920. KLMA_60002_Post_translation_PSTA_sec_Ssa1_Ydj1_Snl1_complex
   ATP + H2O + KLMA 60002 translocate 1 -> H+ + ADP + phosphate + KLMA 60002 translocate 2  (cytoplasm)

13921. KLMA_60002_Post_translation_PSTA_sec_SEC61SEC63C_complex
   KLMA 60002 translocate 2 -> KLMA 60002 translocate 3  (cytoplasm)

13922. KLMA_60006 folding into c
   KLMA 60006 peptide -> KLMA 60006 folding  (cytoplasm)

13923. KLMA_60006 Misfolding
   KLMA 60006 folding -> KLMA 60006 misfolding  (cytoplasm)

13924. KLMA_60006 Misfolding
   KLMA 60006 misfolding -> KLMA 60006 subunit  (cytoplasm)

13925. r_KLMA_60006_subunit_degradation
   731 ATP + 731 H2O + KLMA 60006 subunit -> 731 H+ + 731 ADP + 731 phosphate + 40 L-glycine + 30 L-serine + 44 L-glutamate + 18 L-glutamine + 44 L-aspartate + 28 L-alanine + 22 L-asparagine + 26 L-arginine + 33 L-threonine + 3 L-cysteine + 12 L-tryptophan + 15 L-methionine + 51 L-leucine + 25 L-valine + 32 L-isoleucine + 36 L-lysine + 36 L-proline + 10 L-histidine + 33 L-phenylalanine + 26 L-tyrosine  (cytoplasm)

13926. KLMA_60009 signal peptide recognition
   KLMA 60009 peptide -> KLMA 60009 translocate 1  (cytoplasm)

13927. KLMA_60009 signal peptide recognition
   KLMA 60009 translocate 1 -> KLMA 60009 translocate 2  (cytoplasm)

13928. Biding of KLMA_60009-SRPC-SRC to the translocator SEC61C SRCPC and SRC dissociation
   2 H2O + 2 GTP + KLMA 60009 translocate 2 -> H+ + 2 phosphate + 2 GDP + KLMA 60009 translocate 3  (cytoplasm)

13929. Biding of KLMA_60009-SRPC-SRC to the translocator SEC61C alternative SRCPC and SRC dissociation
   2 H2O + 2 GTP + KLMA 60009 translocate 2 -> H+ + 2 phosphate + 2 GDP + KLMA 60009 translocate 3  (cytoplasm)

13930. KLMA_60019 folding into c
   KLMA 60019 peptide -> KLMA 60019 folding  (cytoplasm)

13931. KLMA_60019 Misfolding
   KLMA 60019 folding -> KLMA 60019 misfolding  (cytoplasm)

13932. KLMA_60019 Misfolding
   KLMA 60019 misfolding -> KLMA 60019 subunit  (cytoplasm)

13933. r_KLMA_60019_subunit_degradation
   352 ATP + 352 H2O + KLMA 60019 subunit -> 352 H+ + 352 ADP + 352 phosphate + 20 L-glycine + 14 L-serine + 23 L-glutamate + 15 L-glutamine + 15 L-aspartate + 15 L-alanine + 6 L-asparagine + 20 L-arginine + 16 L-threonine + 3 L-cysteine + 5 L-tryptophan + 4 L-methionine + 21 L-leucine + 19 L-valine + 18 L-isoleucine + 11 L-lysine + 16 L-proline + 13 L-histidine + 9 L-phenylalanine + 9 L-tyrosine  (cytoplasm)

13934. KLMA_60024 folding into c
   KLMA 60024 peptide -> KLMA 60024 folding  (cytoplasm)

13935. KLMA_60024 Misfolding
   KLMA 60024 folding -> KLMA 60024 misfolding  (cytoplasm)

13936. KLMA_60024 Misfolding
   KLMA 60024 misfolding -> KLMA 60024 subunit  (cytoplasm)

13937. r_KLMA_60024_subunit_degradation
   306 ATP + 306 H2O + KLMA 60024 subunit -> 306 H+ + 306 ADP + 306 phosphate + 18 L-glycine + 12 L-serine + 14 L-glutamate + 7 L-glutamine + 19 L-aspartate + 19 L-alanine + 7 L-asparagine + 5 L-arginine + 7 L-threonine + 6 L-cysteine + 2 L-tryptophan + 13 L-methionine + 18 L-leucine + 23 L-valine + 12 L-isoleucine + 20 L-lysine + 14 L-proline + 6 L-histidine + 12 L-phenylalanine + 3 L-tyrosine  (cytoplasm)

13938. KLMA_60029 folding into c
   KLMA 60029 peptide -> KLMA 60029 folding  (cytoplasm)

13939. KLMA_60029 Misfolding
   KLMA 60029 folding -> KLMA 60029 misfolding  (cytoplasm)

13940. KLMA_60029 Misfolding
   KLMA 60029 misfolding -> KLMA 60029 subunit  (cytoplasm)

13941. r_KLMA_60029_subunit_degradation
   604 ATP + 604 H2O + KLMA 60029 subunit -> 604 H+ + 604 ADP + 604 phosphate + 24 L-glycine + 29 L-serine + 37 L-glutamate + 15 L-glutamine + 25 L-aspartate + 22 L-alanine + 26 L-asparagine + 23 L-arginine + 22 L-threonine + 16 L-cysteine + 8 L-tryptophan + 14 L-methionine + 46 L-leucine + 31 L-valine + 33 L-isoleucine + 36 L-lysine + 16 L-proline + 10 L-histidine + 19 L-phenylalanine + 14 L-tyrosine  (cytoplasm)

13942. KLMA_60032 folding into c
   KLMA 60032 peptide -> KLMA 60032 folding  (cytoplasm)

13943. KLMA_60032 Misfolding
   KLMA 60032 folding -> KLMA 60032 misfolding  (cytoplasm)

13944. KLMA_60032 Misfolding
   KLMA 60032 misfolding -> KLMA 60032 subunit  (cytoplasm)

13945. r_KLMA_60032_subunit_degradation
   390 ATP + 390 H2O + KLMA 60032 subunit -> 390 H+ + 390 ADP + 390 phosphate + 19 L-glycine + 31 L-serine + 16 L-glutamate + 12 L-glutamine + 21 L-aspartate + 20 L-alanine + 11 L-asparagine + 14 L-arginine + 10 L-threonine + 4 L-cysteine + 4 L-tryptophan + 7 L-methionine + 28 L-leucine + 20 L-valine + 24 L-isoleucine + 20 L-lysine + 17 L-proline + 8 L-histidine + 10 L-phenylalanine + 5 L-tyrosine  (cytoplasm)

13946. KLMA_60036 signal peptide recognition
   KLMA 60036 peptide -> KLMA 60036 translocate 1  (cytoplasm)

13947. KLMA_60036 signal peptide recognition
   KLMA 60036 translocate 1 -> KLMA 60036 translocate 2  (cytoplasm)

13948. Biding of KLMA_60036-SRPC-SRC to the translocator SEC61C SRCPC and SRC dissociation
   2 H2O + 2 GTP + KLMA 60036 translocate 2 -> H+ + 2 phosphate + 2 GDP + KLMA 60036 translocate 3  (cytoplasm)

13949. Biding of KLMA_60036-SRPC-SRC to the translocator SEC61C alternative SRCPC and SRC dissociation
   2 H2O + 2 GTP + KLMA 60036 translocate 2 -> H+ + 2 phosphate + 2 GDP + KLMA 60036 translocate 3  (cytoplasm)

13950. KLMA_60037_Post_translation_PSTB_sec_Sgt2_Get4_Get5_complex
   KLMA 60037 peptide -> KLMA 60037 translocate 1  (cytoplasm)

13951. KLMA_60037_Post_translation_PSTB_sec_Get3_complex
   ATP + H2O + KLMA 60037 translocate 1 -> H+ + ADP + phosphate + KLMA 60037 translocate 2  (cytoplasm)

13952. KLMA_60040 signal peptide recognition
   KLMA 60040 peptide -> KLMA 60040 translocate 1  (cytoplasm)

13953. KLMA_60040 signal peptide recognition
   KLMA 60040 translocate 1 -> KLMA 60040 translocate 2  (cytoplasm)

13954. Biding of KLMA_60040-SRPC-SRC to the translocator SEC61C SRCPC and SRC dissociation
   2 H2O + 2 GTP + KLMA 60040 translocate 2 -> H+ + 2 phosphate + 2 GDP + KLMA 60040 translocate 3  (cytoplasm)

13955. Biding of KLMA_60040-SRPC-SRC to the translocator SEC61C alternative SRCPC and SRC dissociation
   2 H2O + 2 GTP + KLMA 60040 translocate 2 -> H+ + 2 phosphate + 2 GDP + KLMA 60040 translocate 3  (cytoplasm)

13956. KLMA_60041 signal peptide recognition
   KLMA 60041 peptide -> KLMA 60041 translocate 1  (cytoplasm)

13957. KLMA_60041 signal peptide recognition
   KLMA 60041 translocate 1 -> KLMA 60041 translocate 2  (cytoplasm)

13958. Biding of KLMA_60041-SRPC-SRC to the translocator SEC61C SRCPC and SRC dissociation
   2 H2O + 2 GTP + KLMA 60041 translocate 2 -> H+ + 2 phosphate + 2 GDP + KLMA 60041 translocate 3  (cytoplasm)

13959. Biding of KLMA_60041-SRPC-SRC to the translocator SEC61C alternative SRCPC and SRC dissociation
   2 H2O + 2 GTP + KLMA 60041 translocate 2 -> H+ + 2 phosphate + 2 GDP + KLMA 60041 translocate 3  (cytoplasm)

13960. KLMA_60055 signal peptide recognition
   KLMA 60055 peptide -> KLMA 60055 translocate 1  (cytoplasm)

13961. KLMA_60055 signal peptide recognition
   KLMA 60055 translocate 1 -> KLMA 60055 translocate 2  (cytoplasm)

13962. Biding of KLMA_60055-SRPC-SRC to the translocator SEC61C SRCPC and SRC dissociation
   2 H2O + 2 GTP + KLMA 60055 translocate 2 -> H+ + 2 phosphate + 2 GDP + KLMA 60055 translocate 3  (cytoplasm)

13963. Biding of KLMA_60055-SRPC-SRC to the translocator SEC61C alternative SRCPC and SRC dissociation
   2 H2O + 2 GTP + KLMA 60055 translocate 2 -> H+ + 2 phosphate + 2 GDP + KLMA 60055 translocate 3  (cytoplasm)

13964. KLMA_60067_Post_translation_PSTA_sec_RAC_complex
   KLMA 60067 peptide -> KLMA 60067 translocate 1  (cytoplasm)

13965. KLMA_60067_Post_translation_PSTA_sec_Ssa1_Ydj1_Snl1_complex
   ATP + H2O + KLMA 60067 translocate 1 -> H+ + ADP + phosphate + KLMA 60067 translocate 2  (cytoplasm)

13966. KLMA_60067_Post_translation_PSTA_sec_SEC61SEC63C_complex
   KLMA 60067 translocate 2 -> KLMA 60067 translocate 3  (cytoplasm)

13967. KLMA_60070 signal peptide recognition
   KLMA 60070 peptide -> KLMA 60070 translocate 1  (cytoplasm)

13968. KLMA_60070 signal peptide recognition
   KLMA 60070 translocate 1 -> KLMA 60070 translocate 2  (cytoplasm)

13969. Biding of KLMA_60070-SRPC-SRC to the translocator SEC61C SRCPC and SRC dissociation
   2 H2O + 2 GTP + KLMA 60070 translocate 2 -> H+ + 2 phosphate + 2 GDP + KLMA 60070 translocate 3  (cytoplasm)

13970. Biding of KLMA_60070-SRPC-SRC to the translocator SEC61C alternative SRCPC and SRC dissociation
   2 H2O + 2 GTP + KLMA 60070 translocate 2 -> H+ + 2 phosphate + 2 GDP + KLMA 60070 translocate 3  (cytoplasm)

13971. KLMA_60074_Post_translation_PSTA_sec_RAC_complex
   KLMA 60074 peptide -> KLMA 60074 translocate 1  (cytoplasm)

13972. KLMA_60074_Post_translation_PSTA_sec_Ssa1_Ydj1_Snl1_complex
   ATP + H2O + KLMA 60074 translocate 1 -> H+ + ADP + phosphate + KLMA 60074 translocate 2  (cytoplasm)

13973. KLMA_60074_Post_translation_PSTA_sec_SEC61SEC63C_complex
   KLMA 60074 translocate 2 -> KLMA 60074 translocate 3  (cytoplasm)

13974. KLMA_60075 folding into c
   KLMA 60075 peptide -> KLMA 60075 folding  (cytoplasm)

13975. KLMA_60075 Misfolding
   KLMA 60075 folding -> KLMA 60075 misfolding  (cytoplasm)

13976. KLMA_60075 Misfolding
   KLMA 60075 misfolding -> KLMA 60075 subunit  (cytoplasm)

13977. r_KLMA_60075_subunit_degradation
   733 ATP + 733 H2O + KLMA 60075 subunit -> 733 H+ + 733 ADP + 733 phosphate + 42 L-glycine + 36 L-serine + 34 L-glutamate + 22 L-glutamine + 28 L-aspartate + 44 L-alanine + 26 L-asparagine + 17 L-arginine + 40 L-threonine + 5 L-cysteine + 7 L-tryptophan + 11 L-methionine + 57 L-leucine + 46 L-valine + 34 L-isoleucine + 36 L-lysine + 28 L-proline + 12 L-histidine + 23 L-phenylalanine + 17 L-tyrosine  (cytoplasm)

13978. KLMA_60077_Post_translation_PSTA_sec_RAC_complex
   KLMA 60077 peptide -> KLMA 60077 translocate 1  (cytoplasm)

13979. KLMA_60077_Post_translation_PSTA_sec_Ssa1_Ydj1_Snl1_complex
   ATP + H2O + KLMA 60077 translocate 1 -> H+ + ADP + phosphate + KLMA 60077 translocate 2  (cytoplasm)

13980. KLMA_60077_Post_translation_PSTA_sec_SEC61SEC63C_complex
   KLMA 60077 translocate 2 -> KLMA 60077 translocate 3  (cytoplasm)

13981. KLMA_60078 folding into c
   KLMA 60078 peptide -> KLMA 60078 folding  (cytoplasm)

13982. KLMA_60078 Misfolding
   KLMA 60078 folding -> KLMA 60078 misfolding  (cytoplasm)

13983. KLMA_60078 Misfolding
   KLMA 60078 misfolding -> KLMA 60078 subunit  (cytoplasm)

13984. r_KLMA_60078_subunit_degradation
   399 ATP + 399 H2O + KLMA 60078 subunit -> 399 H+ + 399 ADP + 399 phosphate + 25 L-glycine + 9 L-serine + 24 L-glutamate + 19 L-glutamine + 19 L-aspartate + 30 L-alanine + 10 L-asparagine + 7 L-arginine + 16 L-threonine + 5 L-cysteine + 2 L-tryptophan + 8 L-methionine + 32 L-leucine + 27 L-valine + 19 L-isoleucine + 26 L-lysine + 9 L-proline + 3 L-histidine + 9 L-phenylalanine + 9 L-tyrosine  (cytoplasm)

13985. KLMA_60082 folding into c
   KLMA 60082 peptide -> KLMA 60082 folding  (cytoplasm)

13986. KLMA_60082 Misfolding
   KLMA 60082 folding -> KLMA 60082 misfolding  (cytoplasm)

13987. KLMA_60082 Misfolding
   KLMA 60082 misfolding -> KLMA 60082 subunit  (cytoplasm)

13988. r_KLMA_60082_subunit_degradation
   269 ATP + 269 H2O + KLMA 60082 subunit -> 269 H+ + 269 ADP + 269 phosphate + 16 L-glycine + 12 L-serine + 15 L-glutamate + 4 L-glutamine + 11 L-aspartate + 19 L-alanine + 9 L-asparagine + 12 L-arginine + 10 L-threonine + 8 L-cysteine + 2 L-tryptophan + 10 L-methionine + 19 L-leucine + 10 L-valine + 17 L-isoleucine + 8 L-lysine + 10 L-proline + 4 L-histidine + 4 L-phenylalanine + 8 L-tyrosine  (cytoplasm)

13989. KLMA_60087 folding into c
   KLMA 60087 peptide -> KLMA 60087 folding  (cytoplasm)

13990. KLMA_60087 Misfolding
   KLMA 60087 folding -> KLMA 60087 misfolding  (cytoplasm)

13991. KLMA_60087 Misfolding
   KLMA 60087 misfolding -> KLMA 60087 subunit  (cytoplasm)

13992. r_KLMA_60087_subunit_degradation
   1232 ATP + 1232 H2O + KLMA 60087 subunit -> 1232 H+ + 1232 ADP + 1232 phosphate + 84 L-glycine + 51 L-serine + 68 L-glutamate + 24 L-glutamine + 53 L-aspartate + 91 L-alanine + 43 L-asparagine + 42 L-arginine + 51 L-threonine + 9 L-cysteine + 3 L-tryptophan + 21 L-methionine + 76 L-leucine + 73 L-valine + 73 L-isoleucine + 68 L-lysine + 47 L-proline + 19 L-histidine + 36 L-phenylalanine + 17 L-tyrosine  (cytoplasm)

13993. KLMA_60104_Post_translation_PSTA_sec_RAC_complex
   KLMA 60104 peptide -> KLMA 60104 translocate 1  (cytoplasm)

13994. KLMA_60104_Post_translation_PSTA_sec_Ssa1_Ydj1_Snl1_complex
   ATP + H2O + KLMA 60104 translocate 1 -> H+ + ADP + phosphate + KLMA 60104 translocate 2  (cytoplasm)

13995. KLMA_60104_Post_translation_PSTA_sec_SEC61SEC63C_complex
   KLMA 60104 translocate 2 -> KLMA 60104 translocate 3  (cytoplasm)

13996. KLMA_60113 signal peptide recognition
   KLMA 60113 peptide -> KLMA 60113 translocate 1  (cytoplasm)

13997. KLMA_60113 signal peptide recognition
   KLMA 60113 translocate 1 -> KLMA 60113 translocate 2  (cytoplasm)

13998. Biding of KLMA_60113-SRPC-SRC to the translocator SEC61C SRCPC and SRC dissociation
   2 H2O + 2 GTP + KLMA 60113 translocate 2 -> H+ + 2 phosphate + 2 GDP + KLMA 60113 translocate 3  (cytoplasm)

13999. Biding of KLMA_60113-SRPC-SRC to the translocator SEC61C alternative SRCPC and SRC dissociation
   2 H2O + 2 GTP + KLMA 60113 translocate 2 -> H+ + 2 phosphate + 2 GDP + KLMA 60113 translocate 3  (cytoplasm)

14000. KLMA_60125 folding into c
   KLMA 60125 peptide -> KLMA 60125 folding  (cytoplasm)

14001. KLMA_60125 Misfolding
   KLMA 60125 folding -> KLMA 60125 misfolding  (cytoplasm)

14002. KLMA_60125 Misfolding
   KLMA 60125 misfolding -> KLMA 60125 subunit  (cytoplasm)

14003. r_KLMA_60125_subunit_degradation
   647 ATP + 647 H2O + KLMA 60125 subunit -> 647 H+ + 647 ADP + 647 phosphate + 39 L-glycine + 24 L-serine + 35 L-glutamate + 14 L-glutamine + 20 L-aspartate + 58 L-alanine + 21 L-asparagine + 18 L-arginine + 41 L-threonine + 10 L-cysteine + 4 L-tryptophan + 12 L-methionine + 37 L-leucine + 43 L-valine + 26 L-isoleucine + 32 L-lysine + 23 L-proline + 5 L-histidine + 22 L-phenylalanine + 15 L-tyrosine  (cytoplasm)

14004. KLMA_60130 folding into c
   KLMA 60130 peptide -> KLMA 60130 folding  (cytoplasm)

14005. KLMA_60130 Misfolding
   KLMA 60130 folding -> KLMA 60130 misfolding  (cytoplasm)

14006. KLMA_60130 Misfolding
   KLMA 60130 misfolding -> KLMA 60130 subunit  (cytoplasm)

14007. r_KLMA_60130_subunit_degradation
   287 ATP + 287 H2O + KLMA 60130 subunit -> 287 H+ + 287 ADP + 287 phosphate + 21 L-glycine + 10 L-serine + 8 L-glutamate + 19 L-glutamine + 12 L-aspartate + 20 L-alanine + 12 L-asparagine + 9 L-arginine + 12 L-threonine + 4 L-cysteine + 4 L-tryptophan + 4 L-methionine + 22 L-leucine + 21 L-valine + 13 L-isoleucine + 8 L-lysine + 8 L-proline + 7 L-histidine + 6 L-phenylalanine + 2 L-tyrosine  (cytoplasm)

14008. KLMA_60131 folding into c
   KLMA 60131 peptide -> KLMA 60131 folding  (cytoplasm)

14009. KLMA_60131 Misfolding
   KLMA 60131 folding -> KLMA 60131 misfolding  (cytoplasm)

14010. KLMA_60131 Misfolding
   KLMA 60131 misfolding -> KLMA 60131 subunit  (cytoplasm)

14011. r_KLMA_60131_subunit_degradation
   373 ATP + 373 H2O + KLMA 60131 subunit -> 373 H+ + 373 ADP + 373 phosphate + 16 L-glycine + 10 L-serine + 23 L-glutamate + 7 L-glutamine + 22 L-aspartate + 25 L-alanine + 16 L-asparagine + 7 L-arginine + 16 L-threonine + 2 L-cysteine + 6 L-tryptophan + 4 L-methionine + 20 L-leucine + 19 L-valine + 22 L-isoleucine + 28 L-lysine + 18 L-proline + 7 L-histidine + 11 L-phenylalanine + 9 L-tyrosine  (cytoplasm)

14012. KLMA_60162 folding into c
   KLMA 60162 peptide -> KLMA 60162 folding  (cytoplasm)

14013. KLMA_60162 Misfolding
   KLMA 60162 folding -> KLMA 60162 misfolding  (cytoplasm)

14014. KLMA_60162 Misfolding
   KLMA 60162 misfolding -> KLMA 60162 subunit  (cytoplasm)

14015. r_KLMA_60162_subunit_degradation
   692 ATP + 692 H2O + KLMA 60162 subunit -> 692 H+ + 692 ADP + 692 phosphate + 33 L-glycine + 47 L-serine + 37 L-glutamate + 9 L-glutamine + 71 L-aspartate + 27 L-alanine + 25 L-asparagine + 20 L-arginine + 31 L-threonine + 4 L-cysteine + 6 L-tryptophan + 16 L-methionine + 36 L-leucine + 40 L-valine + 30 L-isoleucine + 37 L-lysine + 28 L-proline + 17 L-histidine + 11 L-phenylalanine + 9 L-tyrosine  (cytoplasm)

14016. KLMA_60164_Post_translation_PSTA_sec_RAC_complex
   KLMA 60164 peptide -> KLMA 60164 translocate 1  (cytoplasm)

14017. KLMA_60164_Post_translation_PSTA_sec_Ssa1_Ydj1_Snl1_complex
   ATP + H2O + KLMA 60164 translocate 1 -> H+ + ADP + phosphate + KLMA 60164 translocate 2  (cytoplasm)

14018. KLMA_60164_Post_translation_PSTA_sec_SEC61SEC63C_complex
   KLMA 60164 translocate 2 -> KLMA 60164 translocate 3  (cytoplasm)

14019. KLMA_60176 folding into c
   KLMA 60176 peptide -> KLMA 60176 folding  (cytoplasm)

14020. KLMA_60176 Misfolding
   KLMA 60176 folding -> KLMA 60176 misfolding  (cytoplasm)

14021. KLMA_60176 Misfolding
   KLMA 60176 misfolding -> KLMA 60176 subunit  (cytoplasm)

14022. r_KLMA_60176_subunit_degradation
   507 ATP + 507 H2O + KLMA 60176 subunit -> 507 H+ + 507 ADP + 507 phosphate + 23 L-glycine + 25 L-serine + 25 L-glutamate + 17 L-glutamine + 29 L-aspartate + 26 L-alanine + 8 L-asparagine + 26 L-arginine + 20 L-threonine + L-cysteine + 4 L-tryptophan + 2 L-methionine + 34 L-leucine + 25 L-valine + 16 L-isoleucine + 22 L-lysine + 30 L-proline + 20 L-histidine + 21 L-phenylalanine + 17 L-tyrosine  (cytoplasm)

14023. KLMA_60180 signal peptide recognition
   KLMA 60180 peptide -> KLMA 60180 translocate 1  (cytoplasm)

14024. KLMA_60180 signal peptide recognition
   KLMA 60180 translocate 1 -> KLMA 60180 translocate 2  (cytoplasm)

14025. Biding of KLMA_60180-SRPC-SRC to the translocator SEC61C SRCPC and SRC dissociation
   2 H2O + 2 GTP + KLMA 60180 translocate 2 -> H+ + 2 phosphate + 2 GDP + KLMA 60180 translocate 3  (cytoplasm)

14026. Biding of KLMA_60180-SRPC-SRC to the translocator SEC61C alternative SRCPC and SRC dissociation
   2 H2O + 2 GTP + KLMA 60180 translocate 2 -> H+ + 2 phosphate + 2 GDP + KLMA 60180 translocate 3  (cytoplasm)

14027. KLMA_60181_Post_translation_PSTA_sec_RAC_complex
   KLMA 60181 peptide -> KLMA 60181 translocate 1  (cytoplasm)

14028. KLMA_60181_Post_translation_PSTA_sec_Ssa1_Ydj1_Snl1_complex
   ATP + H2O + KLMA 60181 translocate 1 -> H+ + ADP + phosphate + KLMA 60181 translocate 2  (cytoplasm)

14029. KLMA_60181_Post_translation_PSTA_sec_SEC61SEC63C_complex
   KLMA 60181 translocate 2 -> KLMA 60181 translocate 3  (cytoplasm)

14030. KLMA_60187 signal peptide recognition
   KLMA 60187 peptide -> KLMA 60187 translocate 1  (cytoplasm)

14031. KLMA_60187 signal peptide recognition
   KLMA 60187 translocate 1 -> KLMA 60187 translocate 2  (cytoplasm)

14032. Biding of KLMA_60187-SRPC-SRC to the translocator SEC61C SRCPC and SRC dissociation
   2 H2O + 2 GTP + KLMA 60187 translocate 2 -> H+ + 2 phosphate + 2 GDP + KLMA 60187 translocate 3  (cytoplasm)

14033. Biding of KLMA_60187-SRPC-SRC to the translocator SEC61C alternative SRCPC and SRC dissociation
   2 H2O + 2 GTP + KLMA 60187 translocate 2 -> H+ + 2 phosphate + 2 GDP + KLMA 60187 translocate 3  (cytoplasm)

14034. KLMA_60192_Post_translation_PSTA_sec_RAC_complex
   KLMA 60192 peptide -> KLMA 60192 translocate 1  (cytoplasm)

14035. KLMA_60192_Post_translation_PSTA_sec_Ssa1_Ydj1_Snl1_complex
   ATP + H2O + KLMA 60192 translocate 1 -> H+ + ADP + phosphate + KLMA 60192 translocate 2  (cytoplasm)

14036. KLMA_60192_Post_translation_PSTA_sec_SEC61SEC63C_complex
   KLMA 60192 translocate 2 -> KLMA 60192 translocate 3  (cytoplasm)

14037. KLMA_60198 signal peptide recognition
   KLMA 60198 peptide -> KLMA 60198 translocate 1  (cytoplasm)

14038. KLMA_60198 signal peptide recognition
   KLMA 60198 translocate 1 -> KLMA 60198 translocate 2  (cytoplasm)

14039. Biding of KLMA_60198-SRPC-SRC to the translocator SEC61C SRCPC and SRC dissociation
   2 H2O + 2 GTP + KLMA 60198 translocate 2 -> H+ + 2 phosphate + 2 GDP + KLMA 60198 translocate 3  (cytoplasm)

14040. Biding of KLMA_60198-SRPC-SRC to the translocator SEC61C alternative SRCPC and SRC dissociation
   2 H2O + 2 GTP + KLMA 60198 translocate 2 -> H+ + 2 phosphate + 2 GDP + KLMA 60198 translocate 3  (cytoplasm)

14041. KLMA_60206 folding into c
   KLMA 60206 peptide -> KLMA 60206 folding  (cytoplasm)

14042. KLMA_60206 Misfolding
   KLMA 60206 folding -> KLMA 60206 misfolding  (cytoplasm)

14043. KLMA_60206 Misfolding
   KLMA 60206 misfolding -> KLMA 60206 subunit  (cytoplasm)

14044. r_KLMA_60206_subunit_degradation
   188 ATP + 188 H2O + KLMA 60206 subunit -> 188 H+ + 188 ADP + 188 phosphate + 9 L-glycine + 10 L-serine + 8 L-glutamate + 3 L-glutamine + 8 L-aspartate + 8 L-alanine + 7 L-asparagine + 6 L-arginine + 12 L-threonine + 2 L-cysteine + 2 L-tryptophan + 3 L-methionine + 13 L-leucine + 10 L-valine + 7 L-isoleucine + 11 L-lysine + 8 L-proline + 4 L-histidine + 8 L-phenylalanine + 7 L-tyrosine  (cytoplasm)

14045. KLMA_60219 folding into c
   KLMA 60219 peptide -> KLMA 60219 folding  (cytoplasm)

14046. KLMA_60219 Misfolding
   KLMA 60219 folding -> KLMA 60219 misfolding  (cytoplasm)

14047. KLMA_60219 Misfolding
   KLMA 60219 misfolding -> KLMA 60219 subunit  (cytoplasm)

14048. r_KLMA_60219_subunit_degradation
   651 ATP + 651 H2O + KLMA 60219 subunit -> 651 H+ + 651 ADP + 651 phosphate + 35 L-glycine + 23 L-serine + 28 L-glutamate + 11 L-glutamine + 33 L-aspartate + 40 L-alanine + 28 L-asparagine + 23 L-arginine + 42 L-threonine + 6 L-cysteine + 2 L-tryptophan + 14 L-methionine + 38 L-leucine + 47 L-valine + 37 L-isoleucine + 35 L-lysine + 25 L-proline + 6 L-histidine + 14 L-phenylalanine + 15 L-tyrosine  (cytoplasm)

14049. KLMA_60221_Post_translation_PSTA_sec_RAC_complex
   KLMA 60221 peptide -> KLMA 60221 translocate 1  (cytoplasm)

14050. KLMA_60221_Post_translation_PSTA_sec_Ssa1_Ydj1_Snl1_complex
   ATP + H2O + KLMA 60221 translocate 1 -> H+ + ADP + phosphate + KLMA 60221 translocate 2  (cytoplasm)

14051. KLMA_60221_Post_translation_PSTA_sec_SEC61SEC63C_complex
   KLMA 60221 translocate 2 -> KLMA 60221 translocate 3  (cytoplasm)

14052. KLMA_60222 folding into c
   KLMA 60222 peptide -> KLMA 60222 folding  (cytoplasm)

14053. KLMA_60222 Misfolding
   KLMA 60222 folding -> KLMA 60222 misfolding  (cytoplasm)

14054. KLMA_60222 Misfolding
   KLMA 60222 misfolding -> KLMA 60222 subunit  (cytoplasm)

14055. r_KLMA_60222_subunit_degradation
   564 ATP + 564 H2O + KLMA 60222 subunit -> 564 H+ + 564 ADP + 564 phosphate + 22 L-glycine + 21 L-serine + 27 L-glutamate + 13 L-glutamine + 26 L-aspartate + 31 L-alanine + 19 L-asparagine + 10 L-arginine + 29 L-threonine + 13 L-cysteine + 2 L-tryptophan + 6 L-methionine + 40 L-leucine + 30 L-valine + 22 L-isoleucine + 35 L-lysine + 20 L-proline + 16 L-histidine + 30 L-phenylalanine + 23 L-tyrosine  (cytoplasm)

14056. KLMA_60227 folding into c
   KLMA 60227 peptide -> KLMA 60227 folding  (cytoplasm)

14057. KLMA_60227 Misfolding
   KLMA 60227 folding -> KLMA 60227 misfolding  (cytoplasm)

14058. KLMA_60227 Misfolding
   KLMA 60227 misfolding -> KLMA 60227 subunit  (cytoplasm)

14059. r_KLMA_60227_subunit_degradation
   1436 ATP + 1436 H2O + KLMA 60227 subunit -> 1436 H+ + 1436 ADP + 1436 phosphate + 58 L-glycine + 117 L-serine + 67 L-glutamate + 38 L-glutamine + 63 L-aspartate + 68 L-alanine + 58 L-asparagine + 50 L-arginine + 65 L-threonine + 9 L-cysteine + 11 L-tryptophan + 25 L-methionine + 94 L-leucine + 55 L-valine + 64 L-isoleucine + 83 L-lysine + 64 L-proline + 29 L-histidine + 52 L-phenylalanine + 36 L-tyrosine  (cytoplasm)

14060. KLMA_60256 signal peptide recognition
   KLMA 60256 peptide -> KLMA 60256 translocate 1  (cytoplasm)

14061. KLMA_60256 signal peptide recognition
   KLMA 60256 translocate 1 -> KLMA 60256 translocate 2  (cytoplasm)

14062. Biding of KLMA_60256-SRPC-SRC to the translocator SEC61C SRCPC and SRC dissociation
   2 H2O + 2 GTP + KLMA 60256 translocate 2 -> H+ + 2 phosphate + 2 GDP + KLMA 60256 translocate 3  (cytoplasm)

14063. Biding of KLMA_60256-SRPC-SRC to the translocator SEC61C alternative SRCPC and SRC dissociation
   2 H2O + 2 GTP + KLMA 60256 translocate 2 -> H+ + 2 phosphate + 2 GDP + KLMA 60256 translocate 3  (cytoplasm)

14064. KLMA_60260 folding into c
   KLMA 60260 peptide -> KLMA 60260 folding  (cytoplasm)

14065. KLMA_60260 Misfolding
   KLMA 60260 folding -> KLMA 60260 misfolding  (cytoplasm)

14066. KLMA_60260 Misfolding
   KLMA 60260 misfolding -> KLMA 60260 subunit  (cytoplasm)

14067. r_KLMA_60260_subunit_degradation
   564 ATP + 564 H2O + KLMA 60260 subunit -> 564 H+ + 564 ADP + 564 phosphate + 20 L-glycine + 49 L-serine + 22 L-glutamate + 18 L-glutamine + 23 L-aspartate + 11 L-alanine + 23 L-asparagine + 22 L-arginine + 22 L-threonine + 8 L-cysteine + 6 L-tryptophan + 12 L-methionine + 47 L-leucine + 20 L-valine + 32 L-isoleucine + 33 L-lysine + 15 L-proline + 11 L-histidine + 23 L-phenylalanine + 18 L-tyrosine  (cytoplasm)

14068. KLMA_60261 folding into c
   KLMA 60261 peptide -> KLMA 60261 folding  (cytoplasm)

14069. KLMA_60261 Misfolding
   KLMA 60261 folding -> KLMA 60261 misfolding  (cytoplasm)

14070. KLMA_60261 Misfolding
   KLMA 60261 misfolding -> KLMA 60261 subunit  (cytoplasm)

14071. r_KLMA_60261_subunit_degradation
   309 ATP + 309 H2O + KLMA 60261 subunit -> 309 H+ + 309 ADP + 309 phosphate + 10 L-glycine + 14 L-serine + 20 L-glutamate + L-glutamine + 24 L-aspartate + 17 L-alanine + 10 L-asparagine + 12 L-arginine + 13 L-threonine + 3 L-cysteine + 3 L-tryptophan + 4 L-methionine + 22 L-leucine + 14 L-valine + 20 L-isoleucine + 17 L-lysine + 7 L-proline + 6 L-histidine + 13 L-phenylalanine + 9 L-tyrosine  (cytoplasm)

14072. KLMA_60263 signal peptide recognition
   KLMA 60263 peptide -> KLMA 60263 translocate 1  (cytoplasm)

14073. KLMA_60263 signal peptide recognition
   KLMA 60263 translocate 1 -> KLMA 60263 translocate 2  (cytoplasm)

14074. Biding of KLMA_60263-SRPC-SRC to the translocator SEC61C SRCPC and SRC dissociation
   2 H2O + 2 GTP + KLMA 60263 translocate 2 -> H+ + 2 phosphate + 2 GDP + KLMA 60263 translocate 3  (cytoplasm)

14075. Biding of KLMA_60263-SRPC-SRC to the translocator SEC61C alternative SRCPC and SRC dissociation
   2 H2O + 2 GTP + KLMA 60263 translocate 2 -> H+ + 2 phosphate + 2 GDP + KLMA 60263 translocate 3  (cytoplasm)

14076. KLMA_60275_Post_translation_PSTA_sec_RAC_complex
   KLMA 60275 peptide -> KLMA 60275 translocate 1  (cytoplasm)

14077. KLMA_60275_Post_translation_PSTA_sec_Ssa1_Ydj1_Snl1_complex
   ATP + H2O + KLMA 60275 translocate 1 -> H+ + ADP + phosphate + KLMA 60275 translocate 2  (cytoplasm)

14078. KLMA_60275_Post_translation_PSTA_sec_SEC61SEC63C_complex
   KLMA 60275 translocate 2 -> KLMA 60275 translocate 3  (cytoplasm)

14079. KLMA_60279 folding into c
   KLMA 60279 peptide -> KLMA 60279 folding  (cytoplasm)

14080. KLMA_60279 Misfolding
   KLMA 60279 folding -> KLMA 60279 misfolding  (cytoplasm)

14081. KLMA_60279 Misfolding
   KLMA 60279 misfolding -> KLMA 60279 subunit  (cytoplasm)

14082. r_KLMA_60279_subunit_degradation
   471 ATP + 471 H2O + KLMA 60279 subunit -> 471 H+ + 471 ADP + 471 phosphate + 31 L-glycine + 29 L-serine + 22 L-glutamate + 12 L-glutamine + 26 L-aspartate + 26 L-alanine + 23 L-asparagine + 12 L-arginine + 23 L-threonine + 5 L-cysteine + 3 L-tryptophan + 4 L-methionine + 27 L-leucine + 33 L-valine + 27 L-isoleucine + 22 L-lysine + 11 L-proline + 7 L-histidine + 13 L-phenylalanine + 8 L-tyrosine  (cytoplasm)

14083. KLMA_60281_Post_translation_PSTB_sec_Sgt2_Get4_Get5_complex
   KLMA 60281 peptide -> KLMA 60281 translocate 1  (cytoplasm)

14084. KLMA_60281_Post_translation_PSTB_sec_Get3_complex
   ATP + H2O + KLMA 60281 translocate 1 -> H+ + ADP + phosphate + KLMA 60281 translocate 2  (cytoplasm)

14085. KLMA_60282 folding into c
   KLMA 60282 peptide -> KLMA 60282 folding  (cytoplasm)

14086. KLMA_60282 Misfolding
   KLMA 60282 folding -> KLMA 60282 misfolding  (cytoplasm)

14087. KLMA_60282 Misfolding
   KLMA 60282 misfolding -> KLMA 60282 subunit  (cytoplasm)

14088. r_KLMA_60282_subunit_degradation
   772 ATP + 772 H2O + KLMA 60282 subunit -> 772 H+ + 772 ADP + 772 phosphate + 36 L-glycine + 34 L-serine + 44 L-glutamate + 16 L-glutamine + 42 L-aspartate + 30 L-alanine + 31 L-asparagine + 33 L-arginine + 33 L-threonine + 11 L-cysteine + 6 L-tryptophan + 13 L-methionine + 45 L-leucine + 35 L-valine + 44 L-isoleucine + 51 L-lysine + 36 L-proline + 16 L-histidine + 15 L-phenylalanine + 24 L-tyrosine  (cytoplasm)

14089. KLMA_60286 folding into c
   KLMA 60286 peptide -> KLMA 60286 folding  (cytoplasm)

14090. KLMA_60286 Misfolding
   KLMA 60286 folding -> KLMA 60286 misfolding  (cytoplasm)

14091. KLMA_60286 Misfolding
   KLMA 60286 misfolding -> KLMA 60286 subunit  (cytoplasm)